Steroid metabolism in Mus musculus
Subsystem of Mus musculus (BaloniLab/iMiceBrain), a genome-scale metabolic model of Mus musculus. It holds 48 reactions and 59 genes.

1. 5alpha-Dihydrotestosterone sulfotransferase
   3'-Phosphoadenylyl Sulfate + 17Beta-Hydroxy-5Alpha-Androstan-3-One => H+ + Adenosine 3,5-Bismonophosphate + 5Alpha-Dihydrotestosterone Sulfate  (cytoplasm)
   Genes: Sult2a1 or Sult2a6 or Sult2a5 or Sult2a3 or Sult2a4 or Sult1a1

2. 11-beta-hydroxysteroid dehydrogenase type 1, EC 1.1.1.146
   H+ + NADPH + Cortisone <=> NADP+ + Cortisol  (endoplasmic_reticulum)
   Genes: Hsd11b1

3. Testicular 17-beta-hydroxysteroid dehydrogenase, EC 1.1.1.51, 1.1.1.62
   H+ + NADPH + Estrone => NADP+ + Estradiol  (endoplasmic_reticulum)
   Genes: Hsd17b7

4. Cytochrome P450 1B1
   H+ + NADPH + Oxygen + Estradiol => NADP+ + H2O + 4-Hydroxyestradiol  (endoplasmic_reticulum)
   Genes: Cyp1b1 or Cyp3a25 or Cyp3a13 or Cyp3a16 or Cyp3a44 or Cyp3a11 or Cyp3a59 or Cyp3a57 or Cyp3a41b

5. 3 beta-hydroxysteroid dehydrogenase/delta 5-->4-isomerase type I, EC 5.3.3.1
   NAD+ + 3Beta-Hydroxyandrost-5-En-17-One => H+ + NADH + Androst-4-Ene-3,17-Dione  (endoplasmic_reticulum)
   Genes: Hsd3b2

6. 17-beta-hydroxysteroid dehydrogenase, EC 1.1.1.51
   H+ + NADH + Androst-4-Ene-3,17-Dione => NAD+ + Testosterone  (endoplasmic_reticulum)
   Genes: Hsd17b2

7. 3-oxo-5-alpha-steroid 4-dehydrogenase, EC 1.3.1.3
   H+ + NADPH + Testosterone => 17Beta-Hydroxy-5Alpha-Androstan-3-One + NADP+  (endoplasmic_reticulum)
   Genes: Srd5a2 or Srd5a1

8. UDP-glucuronosyltransferase 1-10 precursor, microsomal
   17Beta-Hydroxy-5Alpha-Androstan-3-One + Uridine-5'-Diphosphate-Glucuronate => 5Alpha-Dihydrotestosterone Glucuronide + Uridine Diphosphate  (endoplasmic_reticulum)
   Genes: Ugt2b5 or Ugt2b37 or Ugt2b38

9. UDP-Glucuronosyltransferase 1-10 Precursor, Microsomal
   Bilirubin + Uridine-5'-Diphosphate-Glucuronate <=> Mono(Glucosyluronic Acid)Bilirubin + Uridine Diphosphate  (endoplasmic_reticulum)
   Genes: Ugt1a9 or Ugt1a10

10. UDP-glucuronosyltransferase 1-10 precursor, microsomal, EC 2.4.1.17
   Testosterone + Uridine-5'-Diphosphate-Glucuronate => Uridine Diphosphate + Testosterone 3-Glucosiduronic Acid  (endoplasmic_reticulum)
   Genes: Ugt1a9 or Ugt1a10 or Ugt2b5 or Ugt2b37 or Ugt2b38

11. 3-oxo-5-alpha-steroid 4-dehydrogenase, EC 1.3.1.22
   H+ + NADPH + Androst-4-Ene-3,17-Dione => NADP+ + 5Alpha-Androstane-3,17-Dione  (endoplasmic_reticulum)
   Genes: Srd5a1 or Srd5a2

12. 3 alpha-hydroxysteroid dehydrogenase (type 3), EC 1.1.1.50
   H+ + NADH + 5Alpha-Androstane-3,17-Dione <=> Androsterone + NAD+  (endoplasmic_reticulum)
   Genes: Akr1c6

13. 17-beta-hydroxysteroid dehydrogenase (type 7)
   Androsterone + H+ + NADPH + 1.5 Oxygen => NADP+ + 2 H2O + 16Alpha-Hydroxydehydroepiandrosterone  (endoplasmic_reticulum)
   Genes: Hsd17b7

14. 3 beta-hydroxysteroid dehydrogenase type 1
   H+ + NADH + 16Alpha-Hydroxydehydroepiandrosterone => NAD+ + H2O + 5Alpha-Androstane-3,17-Dione  (endoplasmic_reticulum)
   Genes: Hsd3b2

15. 3 alpha-hydroxysteroid dehydrogenase (type 3), EC 1.1.1.50
   H+ + NADPH + 5Alpha-Androstane-3,17-Dione <=> Androsterone + NADP+  (endoplasmic_reticulum)
   Genes: Akr1c6

16. UDP-glucuronosyltransferase 1-10 precursor, microsomal, EC 2.4.1.17
   Androsterone + Uridine-5'-Diphosphate-Glucuronate => Androsterone 3-Glucosiduronic Acid + Uridine Diphosphate  (endoplasmic_reticulum)
   Genes: Ugt2b35 or Ugt2b36 or Ugt1a9 or Ugt1a10 or Ugt2b5 or Ugt2b37 or Ugt2b38 or Ugt2b1

17. 3 beta-hydroxysteroid dehydrogenase type 1
   H+ + NADPH + 16Alpha-Hydroxydehydroepiandrosterone => NADP+ + H2O + 5Alpha-Androstane-3,17-Dione  (endoplasmic_reticulum)
   Genes: Hsd3b2

18. Testicular 17-beta-hydroxysteroid dehydrogenase, EC 1.1.1.64
   H+ + NADPH + Androst-4-Ene-3,17-Dione => NADP+ + Testosterone  (endoplasmic_reticulum)
   Genes: Hsd17b3

19. Cytochrome P450 11A1, mitochondrial [Precursor]
   H+ + NADPH + 2 Oxygen + Cholesterol => 2 H2O + NADP+ + 4-Methylpentanal + Pregnenolone  (mitochondrion)
   Genes: Cyp11a1

20. Testosterone sulfotransferase
   3'-Phosphoadenylyl Sulfate + Testosterone => H+ + Adenosine 3,5-Bismonophosphate + Testosterone Sulfate  (cytoplasm)
   Genes: Sult2a1 or Sult2a6 or Sult2a5 or Sult2a3 or Sult2a4 or Sult1a1

21. UDP-glucuronosyltransferase 1-10 precursor, microsomal, EC 2.4.1.17
   Uridine-5'-Diphosphate-Glucuronate + 3Alpha-Hydroxy-5Beta-Androstan-17-One => 3Alpha-Hydroxy-5Beta-Androstan-17-One 3-Glucosiduronic Acid + Uridine Diphosphate  (endoplasmic_reticulum)
   Genes: Ugt1a9 or Ugt1a10

22. Steryl-Sulfatase
   H2O + 17Alpha-Hydroxypregnenolone Sulfate <=> H+ + Sulfate + 17Alpha-Hydroxypregnenolone  (cytoplasm)
   Genes: Sts

23. Steryl-sulfatase, EC 3.1.6.2
   H2O + Cholesterol Sulfate <=> H+ + Cholesterol + Sulfate  (cytoplasm)
   Genes: Sts

24. Steroid sulfotransferase, EC 2.8.2.2
   3'-Phosphoadenylyl Sulfate + Cholesterol => H+ + Adenosine 3,5-Bismonophosphate + Cholesterol Sulfate  (cytoplasm)
   Genes: Sult2b1 or Sult1a1

25. Steryl-sulfatase, EC 3.1.6.2
   H2O + Pregnenolone Sulfate <=> H+ + Sulfate + Pregnenolone  (cytoplasm)
   Genes: Sts

26. 3 beta-hydroxysteroid dehydrogenase/delta 5-->4-isomerase type I, EC 5.3.3.1
   NAD+ + Pregnenolone => H+ + NADH + Progesterone  (cytoplasm)
   Genes: Hsd3b6 or Hsd3b1 or Hsd3b5 or Hsd3b3 or Hsd3b2 or Hsd3b4 or Hsd3b8

27. Aldo-keto reductase family 1, member C1 (chlordecone reductase; 3-alpha hydroxysteroid dehydrogenase, type I; dihydrodiol dehydrogenase 4), EC 1.1.1.149
   H+ + NADPH + Progesterone => NADP+ + (20S)-20-Hydroxypregn-4-En-3-One  (cytoplasm)
   Genes: Akr1c21

28. Steroid 17Alpha-Monooxygenase
   Oxygen + H+ + NADPH + Progesterone => H2O + NADP+ + 17Alpha-Hydroxyprogesterone  (cytoplasm)
   Genes: Cyp17a1

29. Steroid 21-Monooxygenase
   Oxygen + H+ + NADPH + 17Alpha-Hydroxyprogesterone => 11-Deoxycortisol + H2O + NADP+  (cytoplasm)
   Genes: Cyp21a1

30. Transferred to 1.3.1.30 And 1.3.1.22
   NADP+ + 5Alpha-Pregnane-3,20-Dione <=> H+ + NADPH + Progesterone  (cytoplasm)

31. Steroid 21-Monooxygenase
   Oxygen + H+ + NADPH + Progesterone => 11-Deoxycorticosterone + H2O + NADP+  (cytoplasm)
   Genes: Cyp21a1

32. Steroid sulfotransferase, EC 2.8.2.2
   3'-Phosphoadenylyl Sulfate + Pregnenolone => H+ + Adenosine 3,5-Bismonophosphate + Pregnenolone Sulfate  (cytoplasm)
   Genes: Sult2a1 or Sult2a6 or Sult2a5 or Sult2a3 or Sult2a4 or Sult2b1 or Sult1a1

33. 17Beta-Estradiol 17-Dehydrogenase, EC 1.1.1.64
   NADP+ + Testosterone <=> H+ + NADPH + Androst-4-Ene-3,17-Dione  (cytoplasm)
   Genes: Rdh8

34. Hydroxylation of Androst-4-Ene-3, 17-Dione
   Oxygen + H+ + NADPH + Androst-4-Ene-3,17-Dione => H2O + NADP+ + 19-Hydroxyandrost-4-Ene-3,17-Dione  (cytoplasm)
   Genes: Cyp2d22

35. ESTR2r
   H+ + NADH + 16Alpha-Hydroxyestrone => NAD+ + Estriol  (endoplasmic_reticulum)

36. UDP-glucuronosyltransferase 1-10 precursor, microsomal, EC 2.4.1.17
   Estriol + Uridine-5'-Diphosphate-Glucuronate => 16-Glucuronide-Estriol + Uridine Diphosphate  (endoplasmic_reticulum)
   Genes: Ugt2b38 or Ugt2b34 or Ugt2b37 or Ugt2b5 or Ugt2b36 or Ugt2b35 or Ugt2b1 or Ugt1a9 or Ugt1a10

37. HMR 1927
   H+ + NADPH + Oxygen + Cholesterol => H2O + NADP+ + Cholest-5-En-3Beta,22R-Diol  (mitochondrion)
   Genes: Coq6 or Cyp2e1 or Cyp4v3

38. 22Beta-Hydroxycholesterol:Oxygen Oxidoreductase (Side-Chain-Cleaving)
   H+ + NADPH + Oxygen + Cholest-5-En-3Beta,22R-Diol => H2O + NADP+ + Cholest-5-En-3Beta,20R,22R-Triol  (mitochondrion)
   Genes: Cyp11a1

39. 20Alpha, 22Beta-Dihydroxycholesterol, Ferredoxin:Oxygen Oxidoreductase (Side-Chain-Cleaving)
   H+ + NADPH + Oxygen + Cholest-5-En-3Beta,20R,22R-Triol => 2 H2O + NADP+ + 4-Methylpentanal + Pregnenolone  (mitochondrion)
   Genes: Cyp11a1

40. 11Beta-Hydroxysteroid Dehydrogenase
   NADP+ + Cortisol => H+ + NADPH + Cortisone  (cytoplasm)
   Genes: Hsd11b1

41. 17Beta-Estradiol 17-Dehydrogenase
   H+ [cytoplasm] + NADPH [endoplasmic_reticulum] + Estrone [endoplasmic_reticulum] => NADP+ [endoplasmic_reticulum] + Estradiol [endoplasmic_reticulum]
   Genes: Hsd17b6 or Hsd17b2 or Hsd17b1 or Hsd17b8 or Hsd17b7 or Hsd17b12 or Hsd17b11

42. 3Alpha, 7Alpha, 12Alpha-Trihydroxy-5Beta-Cholest-24-Enoyl Coenzyme A Hydratase
   H2O + 3Alpha,7Alpha,12Alpha-Trihydroxy-5Beta-Cholest-24-Enoyl Coenzyme A => (24R,25R)-3Alpha,7Alpha,12Alpha,24-Tetrahydroxy-5Beta-Cholestan-26-Oyl Coenzyme A  (mitochondrion)
   Genes: Hsd17b4

43. 3-Hydroxyacyl Coenzyme A Dehydrogenase
   NAD+ + (24R,25R)-3Alpha,7Alpha,12Alpha,24-Tetrahydroxy-5Beta-Cholestan-26-Oyl Coenzyme A <=> H+ + NADH + 3A,7A,12A-Trihydroxy-5B-24-Oxocholestanoyl Coenzyme A  (mitochondrion)
   Genes: Hsd17b10 or Hadha or Hadh

44. Dehydroepiandrosterone sulfotransferase, EC 2.8.2.15, 2.8.2.2
   3'-Phosphoadenylyl Sulfate + 3Beta-Hydroxyandrost-5-En-17-One => H+ + Adenosine 3,5-Bismonophosphate + 3Beta-Hydroxyandrost-5-En-17-One 3-Sulfate  (cytoplasm)
   Genes: Sult1e1 or Sult2a1 or Sult2a6 or Sult2a5 or Sult2a3 or Sult2a4 or Sult1a1

45. Steryl-sulfatase, EC 3.1.6.2
   H2O + 3Beta-Hydroxyandrost-5-En-17-One 3-Sulfate => H+ + 3Beta-Hydroxyandrost-5-En-17-One + Sulfate  (cytoplasm)
   Genes: Sts

46. Estrogen sulfotransferase, EC 2.8.2.4
   3'-Phosphoadenylyl Sulfate + Estrone => H+ + Adenosine 3,5-Bismonophosphate + Estrone 3-Sulfate  (cytoplasm)
   Genes: Sult1e1 or Sult1a1

47. Steryl-sulfatase, EC 3.1.6.2
   H2O + Estrone 3-Sulfate => H+ + Estrone + Sulfate  (cytoplasm)
   Genes: Sts

48. Testicular 17-beta-hydroxysteroid dehydrogenase, EC 1.1.1.51, 1.1.1.62
   H+ + NADPH + Estrone <=> NADP+ + Estradiol  (cytoplasm)
   Genes: Hsd17b1 or Hsd17b8